Phospholipid scramblase family member 5 (gene PLSCR5, UniProt A0PG75, HMDBP07297, locus 3q24) (part 4 of 12)

Organism: Homo sapiens

Associated metabolites:
PC(P-16:0/22:2(13Z,16Z)); PC(P-16:0/22:4(7Z,10Z,13Z,16Z)); PC(P-16:0/22:5(4Z,7Z,10Z,13Z,16Z)); PC(P-16:0/22:5(7Z,10Z,13Z,16Z,19Z)); PC(P-16:0/22:6(4Z,7Z,10Z,13Z,16Z,19Z)); PC(P-16:0/24:0); PC(P-16:0/24:1(15Z)); PC(P-16:0/P-16:0); PC(P-16:0/P-18:1(11Z)); PC(P-16:0/P-18:1(9Z)); PC(P-18:0/14:0); PC(P-18:0/14:1(9Z)); PC(P-18:0/15:0); PC(P-18:0/16:0); PC(P-18:0/16:1(9Z)); PC(P-18:0/18:0); PC(P-18:0/18:1(11Z)); PC(P-18:0/18:1(9Z)); PC(P-18:0/18:2(9Z,12Z)); PC(P-18:0/18:3(6Z,9Z,12Z)); PC(P-18:0/18:3(9Z,12Z,15Z)); PC(P-18:0/18:4(6Z,9Z,12Z,15Z)); PC(P-18:0/20:0); PC(P-18:0/20:1(11Z)); PC(P-18:0/20:2(11Z,14Z)); PC(P-18:0/20:3(5Z,8Z,11Z)); PC(P-18:0/20:3(8Z,11Z,14Z)); PC(P-18:0/20:4(5Z,8Z,11Z,14Z)); PC(P-18:0/20:4(8Z,11Z,14Z,17Z)); PC(P-18:0/20:5(5Z,8Z,11Z,14Z,17Z)); PC(P-18:0/22:0); PC(P-18:0/22:1(13Z)); PC(P-18:0/22:2(13Z,16Z)); PC(P-18:0/22:4(7Z,10Z,13Z,16Z)); PC(P-18:0/22:5(4Z,7Z,10Z,13Z,16Z)); PC(P-18:0/22:5(7Z,10Z,13Z,16Z,19Z)); PC(P-18:0/22:6(4Z,7Z,10Z,13Z,16Z,19Z)); PC(P-18:0/24:0); PC(P-18:0/24:1(15Z)); PC(P-18:0/P-18:1(11Z)); PC(P-18:0/P-18:1(9Z)); PC(P-18:1(11Z)/14:0); PC(P-18:1(11Z)/14:1(9Z)); PC(P-18:1(11Z)/15:0); PC(P-18:1(11Z)/16:0); PC(P-18:1(11Z)/16:1(9Z)); PC(P-18:1(11Z)/18:0); PC(P-18:1(11Z)/18:1(11Z)); PC(P-18:1(11Z)/18:1(9Z)); PC(P-18:1(11Z)/18:2(9Z,12Z)); PC(P-18:1(11Z)/18:3(6Z,9Z,12Z)); PC(P-18:1(11Z)/18:3(9Z,12Z,15Z)); PC(P-18:1(11Z)/18:4(6Z,9Z,12Z,15Z)); PC(P-18:1(11Z)/20:0); PC(P-18:1(11Z)/20:1(11Z)); PC(P-18:1(11Z)/20:2(11Z,14Z)); PC(P-18:1(11Z)/20:3(5Z,8Z,11Z)); PC(P-18:1(11Z)/20:3(8Z,11Z,14Z)); PC(P-18:1(11Z)/20:4(5Z,8Z,11Z,14Z)); PC(P-18:1(11Z)/20:4(8Z,11Z,14Z,17Z)); PC(P-18:1(11Z)/20:5(5Z,8Z,11Z,14Z,17Z)); PC(P-18:1(11Z)/22:0); PC(P-18:1(11Z)/22:1(13Z)); PC(P-18:1(11Z)/22:2(13Z,16Z)); PC(P-18:1(11Z)/22:4(7Z,10Z,13Z,16Z)); PC(P-18:1(11Z)/22:5(4Z,7Z,10Z,13Z,16Z)); PC(P-18:1(11Z)/22:5(7Z,10Z,13Z,16Z,19Z)); PC(P-18:1(11Z)/22:6(4Z,7Z,10Z,13Z,16Z,19Z)); PC(P-18:1(11Z)/24:0); PC(P-18:1(11Z)/24:1(15Z)); PC(P-18:1(11Z)/P-16:0); PC(P-18:1(11Z)/P-18:0); PC(P-18:1(11Z)/P-18:1(11Z)); PC(P-18:1(11Z)/P-18:1(9Z)); PC(P-18:1(9Z)/14:0); PC(P-18:1(9Z)/14:1(9Z)); PC(P-18:1(9Z)/15:0); PC(P-18:1(9Z)/16:0); PC(P-18:1(9Z)/16:1(9Z)); PC(P-18:1(9Z)/18:0); PC(P-18:1(9Z)/18:1(11Z)); PC(P-18:1(9Z)/18:1(9Z)); PC(P-18:1(9Z)/18:2(9Z,12Z)); PC(P-18:1(9Z)/18:3(6Z,9Z,12Z)); PC(P-18:1(9Z)/18:3(9Z,12Z,15Z)); PC(P-18:1(9Z)/18:4(6Z,9Z,12Z,15Z)); PC(P-18:1(9Z)/20:0); PC(P-18:1(9Z)/20:1(11Z)); PC(P-18:1(9Z)/20:2(11Z,14Z)); PC(P-18:1(9Z)/20:3(5Z,8Z,11Z)); PC(P-18:1(9Z)/20:3(8Z,11Z,14Z)); PC(P-18:1(9Z)/20:4(5Z,8Z,11Z,14Z)); PC(P-18:1(9Z)/20:4(8Z,11Z,14Z,17Z)); PC(P-18:1(9Z)/20:5(5Z,8Z,11Z,14Z,17Z)); PC(P-18:1(9Z)/22:0); PC(P-18:1(9Z)/22:1(13Z)); PC(P-18:1(9Z)/22:2(13Z,16Z)); PC(P-18:1(9Z)/22:4(7Z,10Z,13Z,16Z)); PC(P-18:1(9Z)/22:5(4Z,7Z,10Z,13Z,16Z)); PC(P-18:1(9Z)/22:5(7Z,10Z,13Z,16Z,19Z)); PC(P-18:1(9Z)/22:6(4Z,7Z,10Z,13Z,16Z,19Z)); PC(P-18:1(9Z)/24:0); PC(P-18:1(9Z)/24:1(15Z)); PC(P-18:1(9Z)/P-16:0); PC(P-18:1(9Z)/P-18:0); PC(P-18:1(9Z)/P-18:1(11Z)); PC(P-18:1(9Z)/P-18:1(9Z)); PE(P-16:0/14:0); PE(P-16:0/14:1(9Z)); PE(P-16:0/15:0); PE(P-16:0/16:0); PE(P-16:0/16:1(9Z)); PE(P-16:0/18:0); PEP-16:0/18:1(11Z)); PE(P-16:0/18:1(9Z)); PE(P-16:0/18:2(9Z,12Z)); PE(P-16:0/18:3(6Z,9Z,12Z)); PE(P-16:0/18:3(9Z,12Z,15Z)); PE(P-16:0/18:4(6Z,9Z,12Z,15Z)); PE(P-16:0/20:0); PE(P-16:0/20:1(11Z)); PE(P-16:0/20:2(11Z,14Z)); PE(P-16:0/20:3(5Z,8Z,11Z)); PE(P-16:0/20:3(8Z,11Z,14Z)); PE(P-16:0/20:4(5Z,8Z,11Z,14Z)); PE(P-16:0/20:4(8Z,11Z,14Z,17Z)); PE(P-16:0/20:5(5Z,8Z,11Z,14Z,17Z)); PE(P-16:0/22:0); PE(P-16:0/22:1(13Z)); PE(P-16:0/22:2(13Z,16Z)); PE(P-16:0/22:4(7Z,10Z,13Z,16Z)); PE(P-16:0/22:5(4Z,7Z,10Z,13Z,16Z)); PE(P-16:0/22:5(7Z,10Z,13Z,16Z,19Z)); PE(P-16:0/24:0); PE(P-16:0/24:1(15Z)); PE(P-18:0/14:0); PE(P-18:0/14:1(9Z)); PE(P-18:0/15:0); PE(P-18:0/16:0); PE(P-18:0/16:1(9Z)); PE(P-18:0/18:0); PE(P-18:0/18:1(11Z)); PE(P-18:0/18:1(9Z)); PE(P-18:0/18:2(9Z,12Z)); PE(P-18:0/18:3(6Z,9Z,12Z)); PE(P-18:0/18:3(9Z,12Z,15Z)); PE(P-18:0/18:4(6Z,9Z,12Z,15Z)); PE(P-18:0/20:0); PE(P-18:0/20:1(11Z)); PE(P-18:0/20:2(11Z,14Z)); PE(P-18:0/20:3(5Z,8Z,11Z)); PE(P-18:0/20:3(8Z,11Z,14Z)); PE(P-18:0/20:4(8Z,11Z,14Z,17Z)); PE(P-18:0/20:5(5Z,8Z,11Z,14Z,17Z)); PE(P-18:0/22:0); PE(P-18:0/22:1(13Z)); PE(P-18:0/22:2(13Z,16Z)); PE(P-18:0/22:4(7Z,10Z,13Z,16Z)); PE(P-18:0/22:5(4Z,7Z,10Z,13Z,16Z)); PE(P-18:0/22:5(7Z,10Z,13Z,16Z,19Z)); PE(P-18:0/22:6(4Z,7Z,10Z,13Z,16Z,19Z)); PE(P-18:0/24:0); PE(P-18:0/24:1(15Z)); PE(P-18:1(11Z)/14:0); PE(P-18:1(11Z)/14:1(9Z)); PE(P-18:1(11Z)/15:0); PE(P-18:1(11Z)/16:0); PE(P-18:1(11Z)/16:1(9Z)); PE(P-18:1(11Z)/18:0); PE(P-18:1(11Z)/18:1(11Z)); PE(P-18:1(11Z)/18:1(9Z)); PE(P-18:1(11Z)/18:2(9Z,12Z)); PE(P-18:1(11Z)/18:3(6Z,9Z,12Z)); PE(P-18:1(11Z)/18:3(9Z,12Z,15Z)); PE(P-18:1(11Z)/18:4(6Z,9Z,12Z,15Z)); PE(P-18:1(11Z)/20:0); PE(P-18:1(11Z)/20:1(11Z)); PE(P-18:1(11Z)/20:2(11Z,14Z)); PE(P-18:1(11Z)/20:3(5Z,8Z,11Z)); PE(P-18:1(11Z)/20:3(8Z,11Z,14Z)); PE(P-18:1(11Z)/20:4(5Z,8Z,11Z,14Z)); PE(P-18:1(11Z)/20:4(8Z,11Z,14Z,17Z)); PE(P-18:1(11Z)/20:5(5Z,8Z,11Z,14Z,17Z)); PE(P-18:1(11Z)/22:0); PE(P-18:1(11Z)/22:1(13Z)); PE(P-18:1(11Z)/22:2(13Z,16Z)); PE(P-18:1(11Z)/22:4(7Z,10Z,13Z,16Z)); PE(P-18:1(11Z)/22:5(4Z,7Z,10Z,13Z,16Z)); PE(P-18:1(11Z)/22:5(7Z,10Z,13Z,16Z,19Z)); PE(P-18:1(11Z)/22:6(4Z,7Z,10Z,13Z,16Z,19Z)); PE(P-18:1(11Z)/24:0); PE(P-18:1(11Z)/24:1(15Z)); PE(P-18:1(9Z)/14:0); PE(P-18:1(9Z)/14:1(9Z)); PE(P-18:1(9Z)/15:0); PE(P-18:1(9Z)/16:0); PE(P-18:1(9Z)/16:1(9Z)); PE(P-18:1(9Z)/18:0); PE(P-18:1(9Z)/18:1(11Z)); PE(P-18:1(9Z)/18:1(9Z)); PE(P-18:1(9Z)/18:2(9Z,12Z)); PE(P-18:1(9Z)/18:3(6Z,9Z,12Z)); PE(P-18:1(9Z)/18:3(9Z,12Z,15Z)); PE(P-18:1(9Z)/18:4(6Z,9Z,12Z,15Z)); PE(P-18:1(9Z)/20:0); PE(P-18:1(9Z)/20:1(11Z)); PE(P-18:1(9Z)/20:2(11Z,14Z)); PE(P-18:1(9Z)/20:3(5Z,8Z,11Z)); PE(P-18:1(9Z)/20:3(8Z,11Z,14Z)); PE(P-18:1(9Z)/20:4(5Z,8Z,11Z,14Z)); PE(P-18:1(9Z)/20:4(8Z,11Z,14Z,17Z)); PE(P-18:1(9Z)/20:5(5Z,8Z,11Z,14Z,17Z)); PE(P-18:1(9Z)/22:0); PE(P-18:1(9Z)/22:1(13Z)); PE(P-18:1(9Z)/22:2(13Z,16Z)); PE(P-18:1(9Z)/22:4(7Z,10Z,13Z,16Z)); PE(P-18:1(9Z)/22:5(4Z,7Z,10Z,13Z,16Z)); PE(P-18:1(9Z)/22:5(7Z,10Z,13Z,16Z,19Z)); PE(P-18:1(9Z)/22:6(4Z,7Z,10Z,13Z,16Z,19Z)); PE(P-18:1(9Z)/24:0); PE(P-18:1(9Z)/24:1(15Z)); LysoPE(P-16:0/0:0) (PMID 12486725); PE(O-16:0/18:1(9Z)) (PMID 12486725); PS(16:0/16:0) (PMID 12486725); PC(O-16:0/18:2(9Z,12Z)) (PMID 12486725); PE(P-18:0/20:4(5Z,8Z,11Z,14Z)) (PMID 12486725); PE(P-16:0/22:6(4Z,7Z,10Z,13Z,16Z,19Z)) (PMID 12486725); PC(18:1(9Z)e/2:0); PS(14:0/14:0); PS(14:0/14:1(9Z)); PS(14:0/16:0); PS(14:0/16:1(9Z)); PS(14:0/18:0); PS(14:0/18:1(9Z)); PS(14:0/18:2(9Z,12Z)); PS(14:0/18:3(9Z,12Z,15Z)); PS(14:0/20:3(8Z,11Z,14Z)); PS(14:0/20:4(5Z,8Z,11Z,14Z)); PS(14:0/22:6(4Z,7Z,10Z,13Z,16Z,19Z)); PS(14:1(9Z)/14:0); PS(14:1(9Z)/14:1(9Z)); PS(14:1(9Z)/16:0); PS(14:1(9Z)/16:1(9Z)); PS(14:1(9Z)/18:0); PS(14:1(9Z)/18:1(9Z)); PS(14:1(9Z)/18:2(9Z,12Z)); PS(14:1(9Z)/18:3(9Z,12Z,15Z)); PS(14:1(9Z)/20:3(8Z,11Z,14Z)); PS(14:1(9Z)/20:4(5Z,8Z,11Z,14Z)); PS(14:1(9Z)/22:6(4Z,7Z,10Z,13Z,16Z,19Z)); PS(16:0/14:0); PS(16:0/14:1(9Z)); PS(16:0/16:1(9Z)); PS(16:0/18:0); PS(16:0/18:1(9Z)); PS(16:0/18:2(9Z,12Z)); PS(16:0/18:3(9Z,12Z,15Z)); PS(16:0/20:3(8Z,11Z,14Z)); PS(16:0/20:4(5Z,8Z,11Z,14Z)); PS(16:0/22:6(4Z,7Z,10Z,13Z,16Z,19Z)); PS(16:1(9Z)/14:0); PS(16:1(9Z)/14:1(9Z)); PS(16:1(9Z)/16:0); PS(16:1(9Z)/16:1(9Z)); PS(16:1(9Z)/18:0); PS(16:1(9Z)/18:1(9Z)); PS(16:1(9Z)/18:2(9Z,12Z)); PS(16:1(9Z)/18:3(9Z,12Z,15Z)); PS(16:1(9Z)/20:3(8Z,11Z,14Z)); PS(16:1(9Z)/20:4(5Z,8Z,11Z,14Z)); PS(16:1(9Z)/22:6(4Z,7Z,10Z,13Z,16Z,19Z)); PS(18:0/14:0); PS(18:0/14:1(9Z)); PS(18:0/16:0); PS(18:0/16:1(9Z)); PS(18:0/18:0); PS(18:0/18:2(9Z,12Z)); PS(18:0/18:3(9Z,12Z,15Z)); PS(18:0/20:3(8Z,11Z,14Z)); PS(18:0/20:4(5Z,8Z,11Z,14Z)); PS(18:1(9Z)/14:0); PS(18:1(9Z)/14:1(9Z)); PS(18:1(9Z)/16:0); PS(18:1(9Z)/16:1(9Z)); PS(18:1(9Z)/18:0); PS(18:1(9Z)/18:1(9Z)); PS(18:1(9Z)/18:2(9Z,12Z)); PS(18:1(9Z)/18:3(9Z,12Z,15Z)); PS(18:1(9Z)/20:3(8Z,11Z,14Z)); PS(18:1(9Z)/20:4(5Z,8Z,11Z,14Z)); PS(18:1(9Z)/22:6(4Z,7Z,10Z,13Z,16Z,19Z)); PS(18:2(9Z,12Z)/14:0); PS(18:2(9Z,12Z)/14:1(9Z)); PS(18:2(9Z,12Z)/16:0); PS(18:2(9Z,12Z)/16:1(9Z)); PS(18:2(9Z,12Z)/18:0); PS(18:2(9Z,12Z)/18:1(9Z)); PS(18:2(9Z,12Z)/18:2(9Z,12Z)); PS(18:2(9Z,12Z)/18:3(9Z,12Z,15Z)); PS(18:2(9Z,12Z)/20:3(8Z,11Z,14Z)); PS(18:2(9Z,12Z)/20:4(5Z,8Z,11Z,14Z)); PS(18:2(9Z,12Z)/22:6(4Z,7Z,10Z,13Z,16Z,19Z)); PS(18:3(9Z,12Z,15Z)/14:0); PS(18:3(9Z,12Z,15Z)/14:1(9Z)); PS(18:3(9Z,12Z,15Z)/16:0); PS(18:3(9Z,12Z,15Z)/16:1(9Z)); PS(18:3(9Z,12Z,15Z)/18:0); PS(18:3(9Z,12Z,15Z)/18:1(9Z)); PS(18:3(9Z,12Z,15Z)/18:2(9Z,12Z)); PS(18:3(9Z,12Z,15Z)/18:3(9Z,12Z,15Z)); PS(18:3(9Z,12Z,15Z)/20:3(8Z,11Z,14Z)); PS(18:3(9Z,12Z,15Z)/20:4(5Z,8Z,11Z,14Z)); PS(18:3(9Z,12Z,15Z)/22:6(4Z,7Z,10Z,13Z,16Z,19Z)); PS(20:3(8Z,11Z,14Z)/14:0); PS(20:3(8Z,11Z,14Z)/14:1(9Z)); PS(20:3(8Z,11Z,14Z)/16:0); PS(20:3(8Z,11Z,14Z)/16:1(9Z)); PS(20:3(8Z,11Z,14Z)/18:0); PS(20:3(8Z,11Z,14Z)/18:1(9Z)); PS(20:3(8Z,11Z,14Z)/18:2(9Z,12Z)); PS(20:3(8Z,11Z,14Z)/18:3(9Z,12Z,15Z)); PS(20:3(8Z,11Z,14Z)/20:3(8Z,11Z,14Z)); PS(20:3(8Z,11Z,14Z)/20:4(5Z,8Z,11Z,14Z)); PS(20:3(8Z,11Z,14Z)/22:6(4Z,7Z,10Z,13Z,16Z,19Z)); PS(20:4(5Z,8Z,11Z,14Z)/14:0); PS(20:4(5Z,8Z,11Z,14Z)/14:1(9Z)); PS(20:4(5Z,8Z,11Z,14Z)/16:0); PS(20:4(5Z,8Z,11Z,14Z)/16:1(9Z)); PS(20:4(5Z,8Z,11Z,14Z)/18:0); PS(20:4(5Z,8Z,11Z,14Z)/18:1(9Z)); PS(20:4(5Z,8Z,11Z,14Z)/18:2(9Z,12Z)); PS(20:4(5Z,8Z,11Z,14Z)/18:3(9Z,12Z,15Z)); PS(20:4(5Z,8Z,11Z,14Z)/20:3(8Z,11Z,14Z)); PS(20:4(5Z,8Z,11Z,14Z)/20:4(5Z,8Z,11Z,14Z)); PS(20:4(5Z,8Z,11Z,14Z)/22:6(4Z,7Z,10Z,13Z,16Z,19Z)); PS(22:6(4Z,7Z,10Z,13Z,16Z,19Z)/14:0); PS(22:6(4Z,7Z,10Z,13Z,16Z,19Z)/14:1(9Z)); PS(22:6(4Z,7Z,10Z,13Z,16Z,19Z)/16:0); PS(22:6(4Z,7Z,10Z,13Z,16Z,19Z)/16:1(9Z)); PS(22:6(4Z,7Z,10Z,13Z,16Z,19Z)/18:0); PS(22:6(4Z,7Z,10Z,13Z,16Z,19Z)/18:1(9Z)); PS(22:6(4Z,7Z,10Z,13Z,16Z,19Z)/18:2(9Z,12Z)); PS(22:6(4Z,7Z,10Z,13Z,16Z,19Z)/18:3(9Z,12Z,15Z)); PS(22:6(4Z,7Z,10Z,13Z,16Z,19Z)/20:3(8Z,11Z,14Z)); PS(22:6(4Z,7Z,10Z,13Z,16Z,19Z)/20:4(5Z,8Z,11Z,14Z)); PS(22:6(4Z,7Z,10Z,13Z,16Z,19Z)/22:6(4Z,7Z,10Z,13Z,16Z,19Z)); PC(O-14:0/16:0); PC(O-14:0/16:1(9Z)); PC(O-16:0/14:1(9Z)); PC(O-16:0/16:1(9Z)); PC(O-16:0/18:0); PC(O-16:0/20:0); PC(O-16:0/20:4(8Z,11Z,14Z,17Z)); PC(O-16:0/22:0); PC(O-16:0/22:6(4Z,7Z,10Z,13Z,16Z,19Z)); PC(O-16:1(9Z)/14:1(9Z)); PC(O-16:1(9Z)/16:1(9Z)); PC(O-16:1(9Z)/18:0); PC(O-16:1(9Z)/18:2(9Z,12Z)); PC(O-16:1(9Z)/20:0); PC(O-16:1(9Z)/20:4(8Z,11Z,14Z,17Z)); PC(O-16:1(9Z)/22:0); PC(O-18:0/18:0); PC(O-18:0/18:2(9Z,12Z)); PC(O-18:0/20:0); PC(O-18:0/20:4(8Z,11Z,14Z,17Z)); PC(O-18:0/22:0); PC(O-18:0/22:6(4Z,7Z,10Z,13Z,16Z,19Z)); PC(O-18:0/24:0); PC(O-18:1(11Z)/16:0); PC(O-18:1(11Z)/18:2(9Z,12Z)); PC(O-18:1(9Z)/16:0); PC(O-18:1(9Z)/18:0); PC(O-18:1(9Z)/18:1(11Z)); PC(O-18:1(9Z)/18:2(9Z,12Z)); PC(O-18:1(9Z)/20:0); PC(O-18:1(9Z)/20:1(11Z)); PC(O-18:1(9Z)/20:4(8Z,11Z,14Z,17Z)); PC(O-18:1(9Z)/22:0); PC(O-18:1(9Z)/24:0); PC(O-18:2(9Z,12Z)/18:2(9Z,12Z)); PC(O-18:2(9Z,12Z)/20:0); PC(O-18:2(9Z,12Z)/22:0); PC(O-18:2(9Z,12Z)/24:0); PC(O-20:0/18:3(6Z,9Z,12Z)); PC(O-20:0/18:3(9Z,12Z,15Z)); PC(O-20:0/20:0); PC(O-20:0/20:4(8Z,11Z,14Z,17Z)); PC(O-20:0/22:0); PC(O-20:1(11Z)/20:4(8Z,11Z,14Z,17Z)); PC(O-22:0/18:3(6Z,9Z,12Z)); PC(O-22:0/18:3(9Z,12Z,15Z)); PC(O-22:0/20:1(11Z)); PC(O-22:0/20:4(8Z,11Z,14Z,17Z)); PC(O-22:0/22:3(10Z,13Z,16Z)); PC(O-22:0/22:6(4Z,7Z,10Z,13Z,16Z,19Z)); PC(O-22:1(13Z)/20:4(8Z,11Z,14Z,17Z)); PC(O-22:1(13Z)/22:2(13Z,16Z)); PC(O-22:1(13Z)/22:3(10Z,13Z,16Z)); PC(O-22:2(13Z,16Z)/20:2(11Z,14Z)); PC(O-22:2(13Z,16Z)/22:2(13Z,16Z)); PC(O-22:2(13Z,16Z)/22:3(10Z,13Z,16Z)); PC(O-22:3(10Z,13Z,16Z)/22:3(10Z,13Z,16Z)); PC(O-24:0/18:3(6Z,9Z,12Z)); PC(O-24:0/18:3(9Z,12Z,15Z)); PC(O-24:0/20:4(8Z,11Z,14Z,17Z)); PC(14:0/18:1(12Z)-2OH(9,10)); PC(14:0/18:1(12Z)-O(9S,10R)); PC(14:0/18:1(9Z)-O(12,13)); PC(14:0/18:2(10E,12Z)+=O(9)); PC(14:0/18:2(9Z,11E)+=O(13)); PC(14:0/18:3(10,12,15)-OH(9)); PC(14:0/18:3(9,11,15)-OH(13)); PC(14:0/20:3(5Z,11Z,14Z)-O(8,9)); PC(14:0/20:3(5Z,8Z,11Z)-O(14R,15S)); PC(14:0/20:3(5Z,8Z,14Z)-O(11S,12R)); PC(14:0/20:3(6,8,11)-OH(5)); PC(14:0/20:3(8Z,11Z,14Z)-2OH(5,6)); PC(14:0/20:3(8Z,11Z,14Z)-O(5,6)); PC(14:0/20:4(5E,8Z,12Z,14Z)-OH(11R)); PC(14:0/20:4(5Z,7E,11Z,14Z)-OH(9)); PC(14:0/20:4(5Z,8Z,10E,14Z)-OH(12S)); PC(14:0/20:4(5Z,8Z,11Z,13E)+=O(15)); PC(14:0/20:4(5Z,8Z,11Z,13E)-OH(15S)); PC(14:0/20:4(5Z,8Z,11Z,14Z)-OH(16R)); PC(14:0/20:4(5Z,8Z,11Z,14Z)-OH(17)); PC(14:0/20:4(5Z,8Z,11Z,14Z)-OH(18R)); PC(14:0/20:4(5Z,8Z,11Z,14Z)-OH(19S)); PC(14:0/20:4(5Z,8Z,11Z,14Z)-OH(20)); PC(14:0/20:4(6E,8Z,11Z,13E)-2OH(5S,15S)); PC(14:0/20:4(6E,8Z,11Z,14Z)+=O(5)); PC(14:0/20:4(6E,8Z,11Z,14Z)-OH(5S)); PC(14:0/20:4(6Z,8E,10E,14Z)-2OH(5S,12R)); PC(14:0/20:4(7E,9E,11Z,13E)-3OH(5S,6R,15S)); PC(14:0/20:4(8Z,11Z,14Z,17Z)-2OH(5S,6R)); PC(14:0/20:5(5Z,8Z,10E,14Z,17Z)-OH(12)); PC(14:0/20:5(5Z,8Z,11Z,14Z,16E)-OH(18)); PC(14:0/20:5(5Z,8Z,11Z,14Z,16E)-OH(18R)); PC(14:0/20:5(6E,8Z,11Z,14Z,17Z)-OH(5)); PC(14:0/20:5(7Z,9Z,11E,13E,17Z)-3OH(5,6,15)); PC(14:0/22:5(4Z,7Z,10Z,13Z,19Z)-O(16,17)); PC(14:0/22:6(4Z,7Z,10Z,12E,16Z,19Z)-OH(14)); PC(14:0/22:6(4Z,7Z,10Z,13E,15E,19Z)-OH(17)); PC(14:0/22:6(4Z,7Z,11E,13Z,15E,19Z)-2OH(10S,17)); PC(14:0/22:6(4Z,8Z,10Z,13Z,16Z,19Z)-OH(7)); PC(14:0/22:6(5Z,7Z,10Z,13Z,16Z,19Z)-OH(4)); PC(14:0/22:6(5Z,8E,10Z,13Z,15E,19Z)-2OH(7S, 17S)); PC(14:0/5-iso PGF2VI); PC(14:0/6 keto-PGF1alpha); PC(14:0/LTE4); PC(14:0/PGD1); PC(14:0/PGD2); PC(14:0/PGE1); PC(14:0/PGE2); PC(14:0/PGF1alpha); PC(14:0/PGF2alpha); PC(14:0/PGJ2); PC(14:0/TXB2); PC(14:1(9Z)/18:1(12Z)-2OH(9,10)); PC(14:1(9Z)/18:1(12Z)-O(9S,10R)); PC(14:1(9Z)/18:1(9Z)-O(12,13)); PC(14:1(9Z)/18:2(10E,12Z)+=O(9)); PC(14:1(9Z)/18:2(9Z,11E)+=O(13)); PC(14:1(9Z)/18:3(10,12,15)-OH(9)); PC(14:1(9Z)/18:3(9,11,15)-OH(13)); PC(14:1(9Z)/20:3(5Z,11Z,14Z)-O(8,9)); PC(14:1(9Z)/20:3(5Z,8Z,11Z)-O(14R,15S)); PC(14:1(9Z)/20:3(5Z,8Z,14Z)-O(11S,12R)); PC(14:1(9Z)/20:3(6,8,11)-OH(5)); PC(14:1(9Z)/20:3(8Z,11Z,14Z)-2OH(5,6)); PC(14:1(9Z)/20:3(8Z,11Z,14Z)-O(5,6)); PC(14:1(9Z)/20:4(5E,8Z,12Z,14Z)-OH(11R)); PC(14:1(9Z)/20:4(5Z,7E,11Z,14Z)-OH(9)); PC(14:1(9Z)/20:4(5Z,8Z,10E,14Z)-OH(12S)); PC(14:1(9Z)/20:4(5Z,8Z,11Z,13E)+=O(15)); PC(14:1(9Z)/20:4(5Z,8Z,11Z,13E)-OH(15S)); PC(14:1(9Z)/20:4(5Z,8Z,11Z,14Z)-OH(16R)); PC(14:1(9Z)/20:4(5Z,8Z,11Z,14Z)-OH(17)); PC(14:1(9Z)/20:4(5Z,8Z,11Z,14Z)-OH(18R)); PC(14:1(9Z)/20:4(5Z,8Z,11Z,14Z)-OH(19S)); PC(14:1(9Z)/20:4(5Z,8Z,11Z,14Z)-OH(20)); PC(14:1(9Z)/20:4(6E,8Z,11Z,13E)-2OH(5S,15S)); PC(14:1(9Z)/20:4(6E,8Z,11Z,14Z)+=O(5)); PC(14:1(9Z)/20:4(6E,8Z,11Z,14Z)-OH(5S)); PC(14:1(9Z)/20:4(6Z,8E,10E,14Z)-2OH(5S,12R)); PC(14:1(9Z)/20:4(7E,9E,11Z,13E)-3OH(5S,6R,15S)); PC(14:1(9Z)/20:4(8Z,11Z,14Z,17Z)-2OH(5S,6R)); PC(14:1(9Z)/20:5(5Z,8Z,10E,14Z,17Z)-OH(12)); PC(14:1(9Z)/20:5(5Z,8Z,11Z,14Z,16E)-OH(18)); PC(14:1(9Z)/20:5(5Z,8Z,11Z,14Z,16E)-OH(18R)); PC(14:1(9Z)/20:5(6E,8Z,11Z,14Z,17Z)-OH(5)); PC(14:1(9Z)/20:5(7Z,9Z,11E,13E,17Z)-3OH(5,6,15)); PC(14:1(9Z)/22:5(4Z,7Z,10Z,13Z,19Z)-O(16,17)); PC(14:1(9Z)/22:6(4Z,7Z,10Z,12E,16Z,19Z)-OH(14)); PC(14:1(9Z)/22:6(4Z,7Z,10Z,13E,15E,19Z)-OH(17)); PC(14:1(9Z)/22:6(4Z,7Z,11E,13Z,15E,19Z)-2OH(10S,17)); PC(14:1(9Z)/22:6(4Z,8Z,10Z,13Z,16Z,19Z)-OH(7)); PC(14:1(9Z)/22:6(5Z,7Z,10Z,13Z,16Z,19Z)-OH(4)); PC(14:1(9Z)/22:6(5Z,8E,10Z,13Z,15E,19Z)-2OH(7S, 17S)); PC(14:1(9Z)/5-iso PGF2VI); PC(14:1(9Z)/6 keto-PGF1alpha); PC(14:1(9Z)/LTE4); PC(14:1(9Z)/PGD1); PC(14:1(9Z)/PGD2); PC(14:1(9Z)/PGE1); PC(14:1(9Z)/PGE2); PC(14:1(9Z)/PGF1alpha); PC(14:1(9Z)/PGF2alpha); PC(14:1(9Z)/PGJ2); PC(14:1(9Z)/TXB2); PC(15:0/18:1(12Z)-2OH(9,10)); PC(15:0/18:1(12Z)-O(9S,10R)); PC(15:0/18:1(9Z)-O(12,13)); PC(15:0/18:2(10E,12Z)+=O(9)); PC(15:0/18:2(9Z,11E)+=O(13)); PC(15:0/18:3(10,12,15)-OH(9)); PC(15:0/18:3(9,11,15)-OH(13)); PC(15:0/20:3(5Z,11Z,14Z)-O(8,9)); PC(15:0/20:3(5Z,8Z,11Z)-O(14R,15S)); PC(15:0/20:3(5Z,8Z,14Z)-O(11S,12R)); PC(15:0/20:3(6,8,11)-OH(5)); PC(15:0/20:3(8Z,11Z,14Z)-2OH(5,6)); PC(15:0/20:3(8Z,11Z,14Z)-O(5,6)); PC(15:0/20:4(5E,8Z,12Z,14Z)-OH(11R)); PC(15:0/20:4(5Z,7E,11Z,14Z)-OH(9)); PC(15:0/20:4(5Z,8Z,10E,14Z)-OH(12S)); PC(15:0/20:4(5Z,8Z,11Z,13E)+=O(15)); PC(15:0/20:4(5Z,8Z,11Z,13E)-OH(15S)); PC(15:0/20:4(5Z,8Z,11Z,14Z)-OH(16R)); PC(15:0/20:4(5Z,8Z,11Z,14Z)-OH(17)); PC(15:0/20:4(5Z,8Z,11Z,14Z)-OH(18R)); PC(15:0/20:4(5Z,8Z,11Z,14Z)-OH(19S)); PC(15:0/20:4(5Z,8Z,11Z,14Z)-OH(20)); PC(15:0/20:4(6E,8Z,11Z,13E)-2OH(5S,15S)); PC(15:0/20:4(6E,8Z,11Z,14Z)+=O(5)); PC(15:0/20:4(6E,8Z,11Z,14Z)-OH(5S)); PC(15:0/20:4(6Z,8E,10E,14Z)-2OH(5S,12R)); PC(15:0/20:4(7E,9E,11Z,13E)-3OH(5S,6R,15S)); PC(15:0/20:4(8Z,11Z,14Z,17Z)-2OH(5S,6R)); PC(15:0/20:5(5Z,8Z,10E,14Z,17Z)-OH(12)); PC(15:0/20:5(5Z,8Z,11Z,14Z,16E)-OH(18)); PC(15:0/20:5(5Z,8Z,11Z,14Z,16E)-OH(18R)); PC(15:0/20:5(6E,8Z,11Z,14Z,17Z)-OH(5)); PC(15:0/20:5(7Z,9Z,11E,13E,17Z)-3OH(5,6,15)); PC(15:0/22:5(4Z,7Z,10Z,13Z,19Z)-O(16,17)); PC(15:0/22:6(4Z,7Z,10Z,12E,16Z,19Z)-OH(14)); PC(15:0/22:6(4Z,7Z,10Z,13E,15E,19Z)-OH(17)); PC(15:0/22:6(4Z,7Z,11E,13Z,15E,19Z)-2OH(10S,17)); PC(15:0/22:6(4Z,8Z,10Z,13Z,16Z,19Z)-OH(7)); PC(15:0/22:6(5Z,7Z,10Z,13Z,16Z,19Z)-OH(4)); PC(15:0/22:6(5Z,8E,10Z,13Z,15E,19Z)-2OH(7S, 17S)); PC(15:0/5-iso PGF2VI); PC(15:0/6 keto-PGF1alpha); PC(15:0/LTE4); PC(15:0/PGD1); PC(15:0/PGD2); PC(15:0/PGE1); PC(15:0/PGE2); PC(15:0/PGF1alpha); PC(15:0/PGF2alpha); PC(15:0/PGJ2); PC(15:0/TXB2); PC(16:0/18:1(12Z)-2OH(9,10)); PC(16:0/18:1(12Z)-O(9S,10R)); PC(16:0/18:1(9Z)-O(12,13)); PC(16:0/18:2(10E,12Z)+=O(9)); PC(16:0/18:2(9Z,11E)+=O(13)); PC(16:0/18:3(10,12,15)-OH(9)); PC(16:0/18:3(9,11,15)-OH(13)); PC(16:0/19:0); PC(16:0/20:3(5Z,11Z,14Z)-O(8,9)); PC(16:0/20:3(5Z,8Z,11Z)-O(14R,15S)); PC(16:0/20:3(5Z,8Z,14Z)-O(11S,12R)); PC(16:0/20:3(6,8,11)-OH(5)); PC(16:0/20:3(8Z,11Z,14Z)-2OH(5,6)); PC(16:0/20:3(8Z,11Z,14Z)-O(5,6)); PC(16:0/20:4(5E,8Z,12Z,14Z)-OH(11R)); PC(16:0/20:4(5Z,7E,11Z,14Z)-OH(9)); PC(16:0/20:4(5Z,8Z,10E,14Z)-OH(12S)); PC(16:0/20:4(5Z,8Z,11Z,13E)+=O(15)); PC(16:0/20:4(5Z,8Z,11Z,13E)-OH(15S)); PC(16:0/20:4(5Z,8Z,11Z,14Z)-OH(16R)); PC(16:0/20:4(5Z,8Z,11Z,14Z)-OH(17)); PC(16:0/20:4(5Z,8Z,11Z,14Z)-OH(18R)); PC(16:0/20:4(5Z,8Z,11Z,14Z)-OH(19S)); PC(16:0/20:4(5Z,8Z,11Z,14Z)-OH(20)); PC(16:0/20:4(6E,8Z,11Z,13E)-2OH(5S,15S)); PC(16:0/20:4(6E,8Z,11Z,14Z)+=O(5)); PC(16:0/20:4(6E,8Z,11Z,14Z)-OH(5S)); PC(16:0/20:4(6Z,8E,10E,14Z)-2OH(5S,12R)); PC(16:0/20:4(7E,9E,11Z,13E)-3OH(5S,6R,15S)); PC(16:0/20:4(8Z,11Z,14Z,17Z)-2OH(5S,6R)); PC(16:0/20:5(5Z,8Z,10E,14Z,17Z)-OH(12)); PC(16:0/20:5(5Z,8Z,11Z,14Z,16E)-OH(18)); PC(16:0/20:5(5Z,8Z,11Z,14Z,16E)-OH(18R)); PC(16:0/20:5(6E,8Z,11Z,14Z,17Z)-OH(5)); PC(16:0/20:5(7Z,9Z,11E,13E,17Z)-3OH(5,6,15)); PC(16:0/22:5(4Z,7Z,10Z,13Z,19Z)-O(16,17)); PC(16:0/22:6(4Z,7Z,10Z,12E,16Z,19Z)-OH(14)); PC(16:0/22:6(4Z,7Z,10Z,13E,15E,19Z)-OH(17)); PC(16:0/22:6(4Z,7Z,11E,13Z,15E,19Z)-2OH(10S,17)); PC(16:0/22:6(4Z,8Z,10Z,13Z,16Z,19Z)-OH(7)); PC(16:0/22:6(5Z,7Z,10Z,13Z,16Z,19Z)-OH(4)); PC(16:0/22:6(5Z,8E,10Z,13Z,15E,19Z)-2OH(7S, 17S)); PC(16:0/5-iso PGF2VI); PC(16:0/6 keto-PGF1alpha); PC(16:0/LTE4); PC(16:0/PGD1); PC(16:0/PGD2); PC(16:0/PGE1); PC(16:0/PGE2); PC(16:0/PGF1alpha); PC(16:0/PGF2alpha); PC(16:0/PGJ2); PC(16:0/TXB2); PC(16:0p/22:6); PC(16:1(9E)/0:0); PC(16:1(9Z)/17:0); PC(16:1(9Z)/18:1(12Z)-2OH(9,10)); PC(16:1(9Z)/18:1(12Z)-O(9S,10R)); PC(16:1(9Z)/18:1(9Z)-O(12,13)); PC(16:1(9Z)/18:2(10E,12Z)+=O(9)); PC(16:1(9Z)/18:2(9Z,11E)+=O(13)); PC(16:1(9Z)/18:3(10,12,15)-OH(9)); PC(16:1(9Z)/18:3(9,11,15)-OH(13)); PC(16:1(9Z)/20:3(5Z,11Z,14Z)-O(8,9)); PC(16:1(9Z)/20:3(5Z,8Z,11Z)-O(14R,15S)); PC(16:1(9Z)/20:3(5Z,8Z,14Z)-O(11S,12R)); PC(16:1(9Z)/20:3(6,8,11)-OH(5)); PC(16:1(9Z)/20:3(8Z,11Z,14Z)-2OH(5,6)); PC(16:1(9Z)/20:3(8Z,11Z,14Z)-O(5,6)); PC(16:1(9Z)/20:4(5E,8Z,12Z,14Z)-OH(11R)); PC(16:1(9Z)/20:4(5Z,7E,11Z,14Z)-OH(9)); PC(16:1(9Z)/20:4(5Z,8Z,10E,14Z)-OH(12S)); PC(16:1(9Z)/20:4(5Z,8Z,11Z,13E)+=O(15)); PC(16:1(9Z)/20:4(5Z,8Z,11Z,13E)-OH(15S)); PC(16:1(9Z)/20:4(5Z,8Z,11Z,14Z)-OH(16R)); PC(16:1(9Z)/20:4(5Z,8Z,11Z,14Z)-OH(17)); PC(16:1(9Z)/20:4(5Z,8Z,11Z,14Z)-OH(18R)); PC(16:1(9Z)/20:4(5Z,8Z,11Z,14Z)-OH(19S)); PC(16:1(9Z)/20:4(5Z,8Z,11Z,14Z)-OH(20)); PC(16:1(9Z)/20:4(6E,8Z,11Z,13E)-2OH(5S,15S)); PC(16:1(9Z)/20:4(6E,8Z,11Z,14Z)+=O(5)); PC(16:1(9Z)/20:4(6E,8Z,11Z,14Z)-OH(5S)); PC(16:1(9Z)/20:4(6Z,8E,10E,14Z)-2OH(5S,12R)); PC(16:1(9Z)/20:4(7E,9E,11Z,13E)-3OH(5S,6R,15S)); PC(16:1(9Z)/20:4(8Z,11Z,14Z,17Z)-2OH(5S,6R)); PC(16:1(9Z)/20:5(5Z,8Z,10E,14Z,17Z)-OH(12)); PC(16:1(9Z)/20:5(5Z,8Z,11Z,14Z,16E)-OH(18)); PC(16:1(9Z)/20:5(5Z,8Z,11Z,14Z,16E)-OH(18R)); PC(16:1(9Z)/20:5(6E,8Z,11Z,14Z,17Z)-OH(5)); PC(16:1(9Z)/20:5(7Z,9Z,11E,13E,17Z)-3OH(5,6,15)); PC(16:1(9Z)/22:5(4Z,7Z,10Z,13Z,19Z)-O(16,17)); PC(16:1(9Z)/22:6(4Z,7Z,10Z,12E,16Z,19Z)-OH(14)); PC(16:1(9Z)/22:6(4Z,7Z,10Z,13E,15E,19Z)-OH(17)); PC(16:1(9Z)/22:6(4Z,7Z,11E,13Z,15E,19Z)-2OH(10S,17)); PC(16:1(9Z)/22:6(4Z,8Z,10Z,13Z,16Z,19Z)-OH(7)); PC(16:1(9Z)/22:6(5Z,7Z,10Z,13Z,16Z,19Z)-OH(4)); PC(16:1(9Z)/22:6(5Z,8E,10Z,13Z,15E,19Z)-2OH(7S, 17S)); PC(16:1(9Z)/5-iso PGF2VI); PC(16:1(9Z)/6 keto-PGF1alpha); PC(16:1(9Z)/LTE4); PC(16:1(9Z)/PGD1); PC(16:1(9Z)/PGD2); PC(16:1(9Z)/PGE1); PC(16:1(9Z)/PGE2); PC(16:1(9Z)/PGF1alpha); PC(16:1(9Z)/PGF2alpha); PC(16:1(9Z)/PGJ2); PC(16:1(9Z)/TXB2); PC(17:0/18:1(12Z)-2OH(9,10)); PC(17:0/18:1(12Z)-O(9S,10R)); PC(17:0/18:1(9Z)-O(12,13)); PC(17:0/18:2(10E,12Z)+=O(9)); PC(17:0/18:2(9Z,11E)+=O(13)); PC(17:0/18:3(10,12,15)-OH(9)); PC(17:0/18:3(9,11,15)-OH(13)); PC(17:0/20:3(5Z,11Z,14Z)-O(8,9)); PC(17:0/20:3(5Z,8Z,11Z)-O(14R,15S)); PC(17:0/20:3(5Z,8Z,14Z)-O(11S,12R)); PC(17:0/20:3(6,8,11)-OH(5)); PC(17:0/20:3(8Z,11Z,14Z)-2OH(5,6)); PC(17:0/20:3(8Z,11Z,14Z)-O(5,6)); PC(17:0/20:4(5E,8Z,12Z,14Z)-OH(11R)); PC(17:0/20:4(5Z,7E,11Z,14Z)-OH(9)); PC(17:0/20:4(5Z,8Z,10E,14Z)-OH(12S)); PC(17:0/20:4(5Z,8Z,11Z,13E)+=O(15)); PC(17:0/20:4(5Z,8Z,11Z,13E)-OH(15S)); PC(17:0/20:4(5Z,8Z,11Z,14Z)-OH(16R)); PC(17:0/20:4(5Z,8Z,11Z,14Z)-OH(17)); PC(17:0/20:4(5Z,8Z,11Z,14Z)-OH(18R)); PC(17:0/20:4(5Z,8Z,11Z,14Z)-OH(19S)); PC(17:0/20:4(5Z,8Z,11Z,14Z)-OH(20)); PC(17:0/20:4(6E,8Z,11Z,13E)-2OH(5S,15S)); PC(17:0/20:4(6E,8Z,11Z,14Z)+=O(5)); PC(17:0/20:4(6E,8Z,11Z,14Z)-OH(5S)); PC(17:0/20:4(6Z,8E,10E,14Z)-2OH(5S,12R)); PC(17:0/20:4(7E,9E,11Z,13E)-3OH(5S,6R,15S)); PC(17:0/20:4(8Z,11Z,14Z,17Z)-2OH(5S,6R)); PC(17:0/20:5(5Z,8Z,10E,14Z,17Z)-OH(12)); PC(17:0/20:5(5Z,8Z,11Z,14Z,16E)-OH(18)); PC(17:0/20:5(5Z,8Z,11Z,14Z,16E)-OH(18R)); PC(17:0/20:5(6E,8Z,11Z,14Z,17Z)-OH(5)); PC(17:0/20:5(7Z,9Z,11E,13E,17Z)-3OH(5,6,15)); PC(17:0/22:5(4Z,7Z,10Z,13Z,19Z)-O(16,17)); PC(17:0/22:6(4Z,7Z,10Z,12E,16Z,19Z)-OH(14)); PC(17:0/22:6(4Z,7Z,10Z,13E,15E,19Z)-OH(17)); PC(17:0/22:6(4Z,7Z,10Z,13Z,16Z,19Z)); PC(17:0/22:6(4Z,7Z,11E,13Z,15E,19Z)-2OH(10S,17)); PC(17:0/22:6(4Z,8Z,10Z,13Z,16Z,19Z)-OH(7)); PC(17:0/22:6(5Z,7Z,10Z,13Z,16Z,19Z)-OH(4)); PC(17:0/22:6(5Z,8E,10Z,13Z,15E,19Z)-2OH(7S, 17S)); PC(17:0/5-iso PGF2VI); PC(17:0/6 keto-PGF1alpha); PC(17:0/LTE4); PC(17:0/PGD1); PC(17:0/PGD2); PC(17:0/PGE1); PC(17:0/PGE2); PC(17:0/PGF1alpha); PC(17:0/PGF2alpha); PC(17:0/PGJ2); PC(17:0/TXB2); PC(17:2(9Z,12Z)/0:0); PC(17:2(9Z,12Z)/22:4(7Z,10Z,13Z,16Z)); PC(18:0/18:1(12Z)-2OH(9,10)); PC(18:0/18:1(12Z)-O(9S,10R)); PC(18:0/18:1(9Z)-O(12,13)); PC(18:0/18:2(10E,12Z)+=O(9)); PC(18:0/18:2(9Z,11E)+=O(13)); PC(18:0/18:3(10,12,15)-OH(9)); PC(18:0/18:3(9,11,15)-OH(13)); PC(18:0/20:3(5Z,11Z,14Z)-O(8,9)); PC(18:0/20:3(5Z,8Z,11Z)-O(14R,15S)); PC(18:0/20:3(5Z,8Z,14Z)-O(11S,12R)); PC(18:0/20:3(6,8,11)-OH(5)); PC(18:0/20:3(8Z,11Z,14Z)-2OH(5,6)); PC(18:0/20:3(8Z,11Z,14Z)-O(5,6)); PC(18:0/20:4(5E,8Z,12Z,14Z)-OH(11R)); PC(18:0/20:4(5Z,7E,11Z,14Z)-OH(9)); PC(18:0/20:4(5Z,8Z,10E,14Z)-OH(12S)); PC(18:0/20:4(5Z,8Z,11Z,13E)+=O(15)); PC(18:0/20:4(5Z,8Z,11Z,13E)-OH(15S)); PC(18:0/20:4(5Z,8Z,11Z,14Z)-OH(16R)); PC(18:0/20:4(5Z,8Z,11Z,14Z)-OH(17)); PC(18:0/20:4(5Z,8Z,11Z,14Z)-OH(18R)); PC(18:0/20:4(5Z,8Z,11Z,14Z)-OH(19S)); PC(18:0/20:4(5Z,8Z,11Z,14Z)-OH(20)); PC(18:0/20:4(6E,8Z,11Z,13E)-2OH(5S,15S)); PC(18:0/20:4(6E,8Z,11Z,14Z)+=O(5)); PC(18:0/20:4(6E,8Z,11Z,14Z)-OH(5S)); PC(18:0/20:4(6Z,8E,10E,14Z)-2OH(5S,12R)); PC(18:0/20:4(7E,9E,11Z,13E)-3OH(5S,6R,15S)); PC(18:0/20:4(8Z,11Z,14Z,17Z)-2OH(5S,6R)); PC(18:0/20:5(5Z,8Z,10E,14Z,17Z)-OH(12)); PC(18:0/20:5(5Z,8Z,11Z,14Z,16E)-OH(18)); PC(18:0/20:5(5Z,8Z,11Z,14Z,16E)-OH(18R)); PC(18:0/20:5(6E,8Z,11Z,14Z,17Z)-OH(5)); PC(18:0/20:5(7Z,9Z,11E,13E,17Z)-3OH(5,6,15)); PC(18:0/22:5(4Z,7Z,10Z,13Z,19Z)-O(16,17))